miBC2022_Anaerotardibacter_muris_CLA_AA_M13-draft (thh32/MiMiC2): phosphopantothenate biosynthesis I
Organism: an organism or community that the file does not name
6 reactions and 3 genes.

- 3-Methyl-2-oxobutanoate + Formaldehyde → 2-Dehydropantoate in the cytosol. 2-dehydropantoate formaldehyde-lyase (3-methyl-2-oxobutanoate-forming) (EC 2.1.2.11), encoded by NODE_1_length_475860_cov_74.251346_55599_56426. KEGG R01216; MetaNetX MNXR94792.
- H2O + 5-10-Methylenetetrahydrofolate + 3-Methyl-2-oxobutanoate ⇌ Tetrahydrofolate + 2-Dehydropantoate in the cytosol. 5,10-Methylenetetrahydrofolate:3-methyl-2-oxobutanoate hydroxymethyltransferase (EC 2.1.2.11), encoded by NODE_1_length_475860_cov_74.251346_55599_56426. KEGG R01226; MetaNetX MNXR101702.
- ATP + beta-Alanine + Pantoate → 2 H+ + AMP + PPi + PAN in the cytosol. (R)-Pantoate:beta-alanine ligase (AMP-forming) (EC 6.3.2.1), encoded by NODE_1_length_475860_cov_74.251346_56528_57355. KEGG R02473; MetaNetX MNXR102345.
- ATP + PAN → H+ + ADP + 4-phosphopantothenate in the cytosol. ATP:pantothenate 4'-phosphotransferase (EC 2.7.1.33), encoded by NODE_1_length_475860_cov_74.251346_343835_343083. KEGG R03018; MetaNetX MNXR103050.
- ATP + Pantetheine → H+ + ADP + Phosphopantetheine in the cytosol. ATP:pantothenate 4'-phosphotransferase (EC 2.7.1.33), encoded by NODE_1_length_475860_cov_74.251346_343835_343083. KEGG R02971; MetaNetX MNXR95885.
- ATP + N-Pantothenoylcysteine → H+ + ADP + (R)-4'-Phosphopantothenoyl-L-cysteine in the cytosol. ATP:pantothenate 4'-phosphotransferase (EC 2.7.1.33), encoded by NODE_1_length_475860_cov_74.251346_343835_343083. KEGG R04391; MetaNetX MNXR95866.

Genes: NODE_1_length_475860_cov_74.251346_55599_56426, NODE_1_length_475860_cov_74.251346_56528_57355, NODE_1_length_475860_cov_74.251346_343835_343083